Cardiolipin Biosynthesis CL(a-13:0/i-13:0/i-13:0/22:0) (PW387094)

Organism: Homo sapiens
Category: Metabolic

Description:
Cardiolipin (CL) is an important component of the inner mitochondrial membrane where it constitutes about 20% of the total lipid composition. It is essential for the optimal function of numerous enzymes that are involved in mitochondrial energy metabolism (Wikipedia). Cardiolipin biosynthesis occurs mainly in the mitochondria, but there also exists an alternative synthesis route for CDP-diacylglycerol that takes place in the endoplasmic reticulum. This second route may supplement this pathway. All membrane-localized enzymes are coloured dark green in the image. First, dihydroxyacetone phosphate (or glycerone phosphate) from glycolysis is used by the cytosolic enzyme glycerol-3-phosphate dehydrogenase [NAD(+)] to synthesize sn-glycerol 3-phosphate. Second, the mitochondrial outer membrane enzyme glycerol-3-phosphate acyltransferase esterifies an acyl-group to the sn-1 position of sn-glycerol 3-phosphate to form 1-acyl-sn-glycerol 3-phosphate (lysophosphatidic acid or LPA). Third, the enzyme 1-acyl-sn-glycerol-3-phosphate acyltransferase converts LPA into phosphatidic acid (PA or 1,2-diacyl-sn-glycerol 3-phosphate) by esterifying an acyl-group to the sn-2 position of the glycerol backbone. PA is then transferred to the inner mitochondrial membrane to continue cardiolipin synthesis. Fourth, magnesium-dependent phosphatidate cytidylyltransferase catalyzes the conversion of PA into CDP-diacylglycerol. Fifth, CDP-diacylglycerol--glycerol-3-phosphate 3-phosphatidyltransferase synthesizes phosphatidylglycerophosphate (PGP). Sixth, phosphatidylglycerophosphatase and protein-tyrosine phosphatase dephosphorylates PGP to form phosphatidylglycerol (PG). Last, cardiolipin synthase catalyzes the synthesis of cardiolipin by transferring a phosphatidyl group from a second CDP-diacylglycerol to PG. It requires a divalent metal cation cofactor.

Proteins:
Glycerol-3-phosphate dehydrogenase [NAD(+)], cytoplasmic (GPD1, P21695); 1-Acyl-sn-glycerol-3-phosphate acyltransferase epsilon (AGPAT5, Q9NUQ2); Phosphatidate cytidylyltransferase 2 (CDS2, O95674); CDP-diacylglycerol--glycerol-3-phosphate 3-phosphatidyltransferase, mitochondrial (PGS1, Q32NB8); Phosphatidylglycerophosphatase and protein-tyrosine phosphatase 1 (PTPMT1, Q8WUK0); Cardiolipin synthase (CRLS1, Q9UJA2); Glycerol-3-phosphate acyltransferase

Genes in the diagram:
GPAM

Metabolites:
Anteisotridecanoyl-CoA; CDP-DG(a-13:0/i-13:0); Coenzyme A; Cytidine monophosphate; Cytidine triphosphate; Dihydroxyacetone phosphate; Glycerol 3-phosphate; Hydrogen Ion; Isotridecanoyl-CoA; LysoPA(a-13:0/0:0); NAD; NADH; PA(a-13:0/i-13:0); PG(16:0/16:0); PGP(a-13:0/i-13:0); Phosphate; Pyrophosphate; Water

Reactions among these elements:
1. Dihydroxyacetone phosphate + NADH => Glycerol 3-phosphate + NAD; catalysed by Glycerol-3-phosphate dehydrogenase [NAD(+)], cytoplasmic (GPD1)
2. Anteisotridecanoyl-CoA + Glycerol 3-phosphate => Coenzyme A + LysoPA(a-13:0/0:0); catalysed by Glycerol-3-phosphate acyltransferase (GPAM)
3. LysoPA(a-13:0/0:0) + Isotridecanoyl-CoA => PA(a-13:0/i-13:0) + Coenzyme A; catalysed by 1-Acyl-sn-glycerol-3-phosphate acyltransferase epsilon (AGPAT5)
4. Cytidine triphosphate + PA(a-13:0/i-13:0) => Pyrophosphate + CDP-DG(a-13:0/i-13:0); catalysed by Phosphatidate cytidylyltransferase 2 (CDS2)
5. CDP-DG(a-13:0/i-13:0) + Glycerol 3-phosphate => PGP(a-13:0/i-13:0) + Cytidine monophosphate; catalysed by CDP-diacylglycerol--glycerol-3-phosphate 3-phosphatidyltransferase, mitochondrial (PGS1)

References:
PMID 16678169, PMID 21173190, PMID 22409430, PMID 16460752